Cardiolipin Biosynthesis CL(14:0(3-OH)/10:0/14:0(3-OH)/10:0) (SMP0675903)

Organism: Vibrio fischeri
Category: Metabolite Pathway / Metabolic
Propagated by homology from SMP0631236

Summary
Phospholipids are membrane components in E. coli. The major phospholipids of E. coli are phosphatidylethanolamine, phosphatidylglycerol, and cardiolipin. All phospholipids contain sn-glycerol-3-phosphate esterified with fatty acids at the sn-1 and sn-2 positions. The reaction starts from a glycerone phosphate (dihydroxyacetone phosphate) produced in glycolysis. The glycerone phosphate is transformed into an sn-glycerol 3-phosphate (glycerol 3 phosphate) by NADPH-driven glycerol-3-phosphate dehydrogenase. sn-Glycerol 3-phosphate is transformed to a 1-acyl-sn-glycerol 3-phosphate (lysophosphatidic acid). This can be achieved by an sn-glycerol-3-phosphate acyltransferase that interacts either with a long-chain acyl-CoA or with an acyl-[acp]. The 1-acyl-sn-glycerol 3-phosphate is transformed into a 1,2-diacyl-sn-glycerol 3-phosphate (phosphatidic acid) through a 1-acylglycerol-3-phosphate O-acyltransferase. This compound is then converted into a CPD-diacylglycerol through a CTP phosphatidate cytididyltransferase. CPD-diacylglycerol can be transformed either into an L-1-phosphatidylserine or an L-1-phosphatidylglycerol-phosphate through a phosphatidylserine synthase or a phosphatidylglycerophosphate synthase, respectively. The L-1-phosphatidylserine transforms into L-1-phosphatidylethanolamine through a phosphatidylserine decarboxylase. On the other hand, L-1-phosphatidylglycerol-phosphate gets transformed into an L-1-phosphatidyl-glycerol through a phosphatidylglycerophosphatase. These 2 products combine to produce a cardiolipin and an ethanolamine. The L-1 phosphatidyl-glycerol can also interact with cardiolipin synthase resulting in a glycerol and a cardiolipin.